AGORA2 Pseudomonas aeruginosa 213BR: Cell wall biosynthesis
Organism: Pseudomonas aeruginosa 213BR
38 reactions and 44 genes.
Reactions are grouped by the subsystem they have in other AGORA2 strains.

- dTDP-4-amino-4,6-dideoxy-D-galactose <-> dTDP-3-oxo-4,6-dideoxy-D-glucose + Ammonium in the cytoplasm. dTDP-4-amino-4,6-dideoxy-D-glucose ammonia-lyase(dTDP-3-oxo-4,6-dideoxy-D-glucose-forming), encoded by IAK_RS0127965 or WP_003099980.1 or WP_016562232.1 or IAK_RS0121940.
- CMP + 2 H+ + Plasmenylethanolamine <-> 1-Alkenyl-2-acylglycerol + CDP-ethanolamine(1-) in the cytoplasm. R07384, encoded by WP_003094129.1 or IAK_RS0124775.
- H2O + Plasmenylethanolamine <-> 1-Alkenyl-2-acylglycerol + O-phosphonatoethanaminium(1-) in the cytoplasm. Plasmenylethanolamine ethanolamine phosphohydrolase, encoded by IAK_RS0104360 or WP_003111200.1 or IAK_RS0119260.
- Ethanolamine -> Acetaldehyde + Ammonium in the cytoplasm. Ethanolamine ammonia-lyase (EC 4.3.1.7), encoded by IAK_RS0122750 or WP_003114907.1 or IAK_RS0122755 or IAK_RS0120180 or WP_019371555.1 or WP_003090442.1 or WP_003092055.1 or IAK_RS0115185.
- Ethanolamine + phosphate -> (2-Aminoethyl)phosphonate + Hydrogen peroxide in the cytoplasm. Ethanolamine phosphorylase (EC 4.99.1.-), encoded by IAK_RS0115095.
- Acetyl-CoA + D-Glucosamine 1-phosphate -> N-Acetyl-D-glucosamine 1-phosphate + CoA + H+ in the cytoplasm. glucosamine-1-phosphate N-acetyltransferase (EC 2.3.1.157), encoded by 1051004.3.6256_5_4.peg.
- ATP + Ammonium + Undecaprenyl-diphospho-N-acetylmuramoyl-(N-acetylglucosamine)-L-alanyl-D-glutamyl-L-lysyl-D-alanyl-D-alanine -> ADP + H+ + phosphate + Undecaprenyl-diphospho-N-acetylmuramoyl-(N-acetylglucosamine)-L-alanyl-D-glutaminyl-L-lysyl-D-alanyl-D-alanine in the cytoplasm. glutamine synthetase (uaaAgld) (EC 6.3.1.2), encoded by IAK_RS0129025.
- Glycerol 3-phosphate + fa6coa,Iso-C16:0 CoA Isohexadecanoyl-CoA <-> 1-hexadecanoyl-sn-glycerol 3-phosphate + CoA in the cytoplasm. Hexadecanoyl(palmitoyl)-glycerol-3-phosphate O-acyltransferase, encoded by WP_003085061.1 or IAK_RS0120965 or (IAK_RS0117420 and IAK_RS0103000).
- D-Glucosamine 1-phosphate <-> D-Glucosamine 6-phosphate in the cytoplasm. phosphoglucosamine mutase (EC 5.4.2.10), encoded by 1051004.3.5412_3.peg.
- Glycerol 3-phosphate + Stearoyl-CoA (n-C18:0CoA) -> 1-octadecanoyl-sn-glycerol 3-phosphate + CoA in the cytoplasm. Stearoyl-glycerol-3-phosphate O-acyltransferase, encoded by WP_003085061.1 or IAK_RS0120965 or (IAK_RS0103000 and IAK_RS0117420).
- Glycerol 3-phosphate + Tetradecanoyl-CoA (n-C14:0CoA) <-> 1-tetradecanoyl-sn-glycerol 3-phosphate + CoA in the cytoplasm. Tetradecanoyl-CoA(myristoyl)-glycerol-3-phosphate O-acyltransferase, encoded by WP_003085061.1 or IAK_RS0120965 or (IAK_RS0117420 and IAK_RS0103000).
- dTDP-4-dehydro-6-deoxy-alpha-D-glucose(2-) -> dTDP-4-dehydro-6-deoxy-L-mannose(2-) in the cytoplasm. DTDP-4-Dehydrorhamnose 3, 5-Epimerase (EC 5.1.3.13), encoded by IAK_RS0129320 or WP_019372274.1.
- Myristoyllipoteichoic acid (n=24), linked, unsubstituted + 24 UDP-N-acetyl-alpha-D-glucosamine(2-) <-> 24 H+ + Myristoyllipoteichoic acid (n=24), linked, N-acetyl-D-glucosamine + 24 UDP in the cytoplasm. myristoyl-lipoteichoic acid synthesis (n=24), linked, N-acetylglucosamine substituted (EC 2.7.8.-), encoded by IAK_RS0118335.
- Palmitoyllipoteichoic acid (n=24), linked, unsubstituted + 24 UDP-N-acetyl-alpha-D-glucosamine(2-) <-> 24 H+ + Palmitoyllipoteichoic acid (n=24), linked, N-acetyl-D-glucosamine + 24 UDP in the cytoplasm. palmitoyl-lipoteichoic acid synthesis (n=24), linked, N-acetylglucosamine substituted (EC 2.7.8.-), encoded by IAK_RS0118335.
- Stearoyllipoteichoic acid (n=24), linked, unsubstituted + 24 UDP-N-acetyl-alpha-D-glucosamine(2-) <-> 24 H+ + Stearoyllipoteichoic acid (n=24), linked, N-acetyl-D-glucosamine + 24 UDP in the cytoplasm. stearoyl-lipoteichoic acid synthesis (n=24), linked, N-acetylglucosamine substituted (EC 2.7.8.-), encoded by IAK_RS0118335.
- Anteisopentadecanoyllipoteichoic acid (n=24), linked, unsubstituted + 24 UDP-N-acetyl-alpha-D-glucosamine(2-) <-> Anteisopentadecanoyllipoteichoic acid (n=24), linked, N-acetyl-D-glucosamine + 24 H+ + 24 UDP in the cytoplasm. anteisopentadecanoyl-lipoteichoic acid synthesis (n=24), linked, N-acetylglucosamine substituted (EC 2.7.8.-), encoded by IAK_RS0118335.
- Anteisoheptadecanoyllipoteichoic acid (n=24), linked, unsubstituted + 24 UDP-N-acetyl-alpha-D-glucosamine(2-) <-> Anteisoheptadecanoyllipoteichoic acid (n=24), linked, N-acetyl-D-glucosamine + 24 H+ + 24 UDP in the cytoplasm. anteisoheptadecanoyl-lipoteichoic acid synthesis (n=24), linked, N-acetylglucosamine substituted (EC 2.7.8.-), encoded by IAK_RS0118335.
- Isotetradecanoyllipoteichoic acid (n=24), linked, unsubstituted + 24 UDP-N-acetyl-alpha-D-glucosamine(2-) <-> 24 H+ + Isotetradecanoyllipoteichoic acid (n=24), linked, N-acetyl-D-glucosamine + 24 UDP in the cytoplasm. isotetradecanoyl-lipoteichoic acid synthesis (n=24), linked, N-acetylglucosamine substituted (EC 2.7.8.-), encoded by IAK_RS0118335.
- Isopentadecanoyllipoteichoic acid (n=24), linked, unsubstituted + 24 UDP-N-acetyl-alpha-D-glucosamine(2-) <-> 24 H+ + Isopentadecanoyllipoteichoic acid (n=24), linked, N-acetyl-D-glucosamine + 24 UDP in the cytoplasm. isopentadecanoyl-lipoteichoic acid synthesis (n=24), linked, N-acetylglucosamine substituted (EC 2.7.8.-), encoded by IAK_RS0118335.
- Isohexadecanoyllipoteichoic acid (n=24), linked, unsubstituted + 24 UDP-N-acetyl-alpha-D-glucosamine(2-) <-> 24 H+ + Isohexadecanoyllipoteichoic acid (n=24), linked, N-acetyl-D-glucosamine + 24 UDP in the cytoplasm. isohexadecanoyl-lipoteichoic acid synthesis (n=24), linked, N-acetylglucosamine substituted (EC 2.7.8.-), encoded by IAK_RS0118335.
- Isoheptadecanoyllipoteichoic acid (n=24), linked, unsubstituted + 24 UDP-N-acetyl-alpha-D-glucosamine(2-) <-> 24 H+ + Isoheptadecanoyllipoteichoic acid (n=24), linked, N-acetyl-D-glucosamine + 24 UDP in the cytoplasm. isoheptadecanoyl-lipoteichoic acid synthesis (n=24), linked, N-acetylglucosamine substituted (EC 2.7.8.-), encoded by IAK_RS0118335.
- H+ + NADPH + UDP-N-acetyl-3-O-(1-carboxyvinyl)-D-glucosamine -> NADP+ + UDP-N-acetylmuramate in the cytoplasm. UDP-N-acetylenolpyruvoylglucosamine reductase (EC 1.1.1.158), encoded by WP_019726513.1 or IAK_RS0117460.
- L-alanine + ATP + UDP-N-acetylmuramate -> ADP + H+ + phosphate + UDP-N-acetylmuramoyl-L-alanine in the cytoplasm. UDP-N-acetylmuramoyl-L-alanine synthetase (EC 6.3.2.8), encoded by IAK_RS0124755.
- ATP + D-Glutamate + UDP-N-acetylmuramoyl-L-alanine -> ADP + H+ + phosphate + UDP-N-acetylmuramoyl-L-alanyl-D-glutamate in the cytoplasm. UDP-N-acetylmuramoyl-L-alanyl-D-glutamate synthetase (EC 6.3.2.9), encoded by IAK_RS0124770 or WP_003103104.1.
- ATP + L-lysine + UDP-N-acetylmuramoyl-L-alanyl-D-glutamate <-> ADP + H+ + phosphate + UDP-N-acetylmuramoyl-L-alanyl-alpha-D-glutamyl-L-lysine in the cytoplasm. UDP-N-acetylmuramoyl-L-alanyl-D-glutamate:L-lysine ligase, encoded by WP_003118040.1 or IAK_RS0129645.
- meso-2,6-Diaminoheptanedioate + ATP + UDP-N-acetylmuramoyl-L-alanyl-D-glutamate -> ADP + H+ + phosphate + UDP-N-acetylmuramoyl-L-alanyl-D-gamma-glutamyl-meso-2,6-diaminopimelate in the cytoplasm. UDP-N-acetylmuramoyl-L-alanyl-D-glutamyl-meso-2,6-diaminopimelate synthetase (EC 6.3.2.13), encoded by IAK_RS0124785.
- D-Alanyl-D-alanine + ATP + UDP-N-acetylmuramoyl-L-alanyl-D-gamma-glutamyl-meso-2,6-diaminopimelate -> ADP + H+ + phosphate + UDP-N-acetylmuramoyl-L-alanyl-D-glutamyl-meso-2,6-diaminopimeloyl-D-alanyl-D-alanine in the cytoplasm. UDP-N-acetylmuramoyl-L-alanyl-D-glutamyl-meso-2,6-diaminopimeloyl-D-alanyl-D-alanine synthetase (EC 6.3.2.15), no gene assigned.
- Undecaprenyl phosphate + UDP-N-acetylmuramoyl-L-alanyl-D-glutamyl-meso-2,6-diaminopimeloyl-D-alanyl-D-alanine -> Undecaprenyl-diphospho-N-acetylmuramoyl-L-alanyl-D-glutamyl-meso-2,6-diaminopimeloyl-D-alanyl-D-alanine + UMP in the cytoplasm. phospho-N-acetylmuramoyl-pentapeptide-transferase (meso-2,6-diaminopimelate) (EC 2.7.8.13), encoded by WP_003094129.1 or IAK_RS0124775.
- UDP-N-acetyl-alpha-D-glucosamine(2-) + Undecaprenyl-diphospho-N-acetylmuramoyl-L-alanyl-D-glutamyl-meso-2,6-diaminopimeloyl-D-alanyl-D-alanine -> H+ + Undecaprenyl-diphospho-N-acetylmuramoyl-(N-acetylglucosamine)-L-ala-D-glu-meso-2,6-diaminopimeloyl-D-ala-D-ala + UDP in the cytoplasm. UDP-N-acetylglucosamine-N-acetylmuramyl-(pentapeptide)pyrophosphoryl-undecaprenol N-acetylglucosamine transferase (EC 2.4.1.227), encoded by WP_003103107.1 or IAK_RS0124760.
- ATP + Ammonium + Undecaprenyl-diphospho-N-acetylmuramoyl-(N-acetylglucosamine)-L-ala-D-glu-meso-2,6-diaminopimeloyl-D-ala-D-ala -> ADP + H+ + phosphate + Undecaprenyl-diphospho-N-acetylmuramoyl-(N-acetylglucosamine)-L-alanyl-D-glutaminyl-meso-2,6-diaminopimeloyl-D-alanyl-D-alanine in the cytoplasm. glutamine synthetase (uaagmda) (EC 6.3.1.2), encoded by IAK_RS0129025.
- Peptidoglycan polymer (n-1 subunits) + H+ + Undecaprenyl-diphospho-N-acetylmuramoyl-(N-acetylglucosamine)-L-ala-D-glu-meso-2,6-diaminopimeloyl-D-ala-D-ala -> Peptidoglycan polymer (n subunits) + CO2 + Undecaprenyl diphosphate in the cytoplasm. Peptidoglycan subunit synthesis, encoded by IAK_RS0128665 or IAK_RS0126875.
- H2O + Undecaprenyl diphosphate -> H+ + phosphate + Undecaprenyl phosphate in the cytoplasm. undecaprenyl-diphosphatase (EC 3.6.1.27), encoded by WP_003113476.1 or IAK_RS0110460.
- UDP-N-acetyl-alpha-D-glucosamine(2-) + Undecaprenyl phosphate -> UMP + Undecaprenyl diphospho N-acetyl-glucosamine in the cytoplasm. UDP-N-acetylglucosamine:undecaprenylphosphate N-acetylglucosamine -1-phosphate transferase (EC 2.7.8.33), encoded by IAK_RS0118335.
- UDP-N-acetylmuramoyl-L-alanyl-gamma-D-glutamyl-L-lysyl-D-alanyl-D-alanine + Undecaprenyl phosphate -> Undecaprenyl-diphospho-N-acetylmuramoyl-L-alanyl-gamma-D-glutamyl-L-lysyl-D-alanyl-D-alanine + UMP in the cytoplasm. phospho-N-acetylmuramoyl-pentapeptide-transferase (gamma-glutamate) (EC 2.7.8.13), encoded by IAK_RS0124775 or WP_003094129.1.
- Undecaprenyl-diphospho-N-acetylmuramoyl-L-alanyl-gamma-D-glutamyl-L-lysyl-D-alanyl-D-alanine + UDP-N-acetyl-alpha-D-glucosamine(2-) -> H+ + Undecaprenyl-diphospho-N-acetylmuramoyl-(N-acetylglucosamine)-L-alanyl-gamma-D-glutamyl-L-lysyl-D-alanyl-D-alanine + UDP in the cytoplasm. UDP-N-acetylglucosamine-N-acetylmuramyl-(pentapeptide)pyrophosphoryl-undecaprenol N-acetylglucosamine transferase (EC 2.4.1.227), encoded by WP_003103107.1 or IAK_RS0124760.
- ATP + Ammonium + Undecaprenyl-diphospho-N-acetylmuramoyl-(N-acetylglucosamine)-L-alanyl-gamma-D-glutamyl-L-lysyl-D-alanyl-D-alanine -> ADP + H+ + phosphate + Undecaprenyl-diphospho-N-acetylmuramoyl-(N-acetylglucosamine)-L-alanyl-D-isoglutaminyl-L-lysyl-D-alanyl-D-alanine in the cytoplasm. glutamine synthetase (uaaGgla) (EC 6.3.1.2), encoded by IAK_RS0129025.
- Farnesyl diphosphate + 8 Isopentenyl diphosphate -> 8 Diphosphate + Undecaprenyl diphosphate in the cytoplasm. Undecaprenyl diphosphate synthase (EC 2.5.1.31), encoded by IAK_RS0120860.
- 2-Octaprenyl-6-methoxy-1,4-benzoquinone + S-Adenosyl-L-methionine -> 2-Octaprenyl-3-methyl-6-methoxy-1,4-benzoquinone + S-Adenosyl-L-homocysteine + H+ in the cytoplasm. URFGTT (EC 2.1.1.-), encoded by 1051004.3.5740_13.peg.